Purine metabolism - Halomonas sp. SS10-MC5
KEGG pathway hcam00230
Organism: Halomonas sp. SS10-MC5 (Prokaryotes > Bacteria > other Gammaproteobacteria > Halomonas)
Derived from the reference map by orthology, which does not show that the pathway is active here.
Class: Metabolism > Nucleotide metabolism

[De novo purine biosynthesis, PRPP + glutamine => IMP (module M00048, complete in this genome)]
1) 5-Phospho-alpha-D-ribose 1-diphosphate + L-Glutamine => 5-Phosphoribosylamine. 5-Phosphoribosylamine + Diphosphate + L-Glutamate <=> L-Glutamine + 5-Phospho-alpha-D-ribose 1-diphosphate + H2O (R01072, EC 2.4.2.14). Catalysed by amidophosphoribosyltransferase: purF (I4484_12920).
2) 5-Phosphoribosylamine => 5'-Phosphoribosylglycinamide. ATP + 5-Phosphoribosylamine + Glycine <=> ADP + Orthophosphate + 5'-Phosphoribosylglycinamide (R04144, EC 6.3.4.13). Catalysed by phosphoribosylamine---glycine ligase: purD (I4484_04825).
3) 5'-Phosphoribosylglycinamide => 5'-Phosphoribosyl-N-formylglycinamide. 10-Formyltetrahydrofolate + 5'-Phosphoribosylglycinamide <=> Tetrahydrofolate + 5'-Phosphoribosyl-N-formylglycinamide (R04325, EC 2.1.2.2). Catalysed by phosphoribosylglycinamide formyltransferase 1: purN (I4484_09640).
4) 5'-Phosphoribosyl-N-formylglycinamide => 2-(Formamido)-N1-(5'-phosphoribosyl)acetamidine. ATP + 5'-Phosphoribosyl-N-formylglycinamide + L-Glutamine + H2O <=> ADP + Orthophosphate + 2-(Formamido)-N1-(5'-phosphoribosyl)acetamidine + L-Glutamate (R04463, EC 6.3.5.3). Catalysed by phosphoribosylformylglycinamidine synthase: purL (I4484_04195).
5) 2-(Formamido)-N1-(5'-phosphoribosyl)acetamidine => Aminoimidazole ribotide. ATP + 2-(Formamido)-N1-(5'-phosphoribosyl)acetamidine <=> ADP + Orthophosphate + Aminoimidazole ribotide (R04208, EC 6.3.3.1). Catalysed by phosphoribosylformylglycinamidine cyclo-ligase: purM (I4484_09645).
6) Aminoimidazole ribotide => 5-Carboxyamino-1-(5-phospho-D-ribosyl)imidazole. ATP + Aminoimidazole ribotide + HCO3- <=> ADP + Orthophosphate + 5-Carboxyamino-1-(5-phospho-D-ribosyl)imidazole (R07404, EC 6.3.4.18). Catalysed by 5-(carboxyamino)imidazole ribonucleotide synthase: I4484_16860.
7) 5-Carboxyamino-1-(5-phospho-D-ribosyl)imidazole <=> 1-(5-Phospho-D-ribosyl)-5-amino-4-imidazolecarboxylate (R07405, EC 5.4.99.18). Catalysed by 5-(carboxyamino)imidazole ribonucleotide mutase: purE (I4484_16865).
8) 1-(5-Phospho-D-ribosyl)-5-amino-4-imidazolecarboxylate <=> 1-(5'-Phosphoribosyl)-5-amino-4-(N-succinocarboxamide)-imidazole. ATP + 1-(5-Phospho-D-ribosyl)-5-amino-4-imidazolecarboxylate + L-Aspartate <=> ADP + Orthophosphate + 1-(5'-Phosphoribosyl)-5-amino-4-(N-succinocarboxamide)-imidazole (R04591, EC 6.3.2.6). Catalysed by phosphoribosylaminoimidazole-succinocarboxamide synthase: purC (I4484_04280).
9) 1-(5'-Phosphoribosyl)-5-amino-4-(N-succinocarboxamide)-imidazole <=> 1-(5'-Phosphoribosyl)-5-amino-4-imidazolecarboxamide. 1-(5'-Phosphoribosyl)-5-amino-4-(N-succinocarboxamide)-imidazole <=> Fumarate + 1-(5'-Phosphoribosyl)-5-amino-4-imidazolecarboxamide (R04559, EC 4.3.2.2). Catalysed by adenylosuccinate lyase: purB (I4484_07290).
10) 1-(5'-Phosphoribosyl)-5-amino-4-imidazolecarboxamide => 1-(5'-Phosphoribosyl)-5-formamido-4-imidazolecarboxamide. 10-Formyltetrahydrofolate + 1-(5'-Phosphoribosyl)-5-amino-4-imidazolecarboxamide <=> Tetrahydrofolate + 1-(5'-Phosphoribosyl)-5-formamido-4-imidazolecarboxamide (R04560, EC 2.1.2.3). Catalysed by phosphoribosylaminoimidazolecarboxamide formyltransferase / IMP cyclohydrolase: purH (I4484_13300).
11) 1-(5'-Phosphoribosyl)-5-formamido-4-imidazolecarboxamide <=> IMP. IMP + H2O <=> 1-(5'-Phosphoribosyl)-5-formamido-4-imidazolecarboxamide (R01127, EC 3.5.4.10). Catalysed by phosphoribosylaminoimidazolecarboxamide formyltransferase / IMP cyclohydrolase: purH.

[Adenine ribonucleotide degradation, AMP => Urate (module M00958, complete in this genome)]
1) AMP => IMP. Reaction R00181. No gene is listed for this step.
2) IMP => Inosine. IMP + H2O <=> Inosine + Orthophosphate (R01126, EC 3.1.3.5, 3.1.3.-). Catalysed by 5'/3'-nucleotidase: surE (I4484_15535); GMP/IMP 5'-nucleotidase: yrfG (I4484_15295).
3) From the substrate of step 1: AMP => Adenosine. AMP + H2O <=> Adenosine + Orthophosphate (R00183, EC 3.1.3.5). Catalysed by 5'/3'-nucleotidase: surE.
4) Adenosine => Inosine. Adenosine + H2O <=> Inosine + Ammonia (R01560, EC 3.5.4.4). Catalysed by purine-nucleoside/S-methyl-5'-thioadenosine phosphorylase / adenosine deaminase: pgeF (I4484_18525).
5) Inosine <=> Hypoxanthine. Inosine + Orthophosphate <=> Hypoxanthine + alpha-D-Ribose 1-phosphate (R01863, EC 2.4.2.1). Catalysed by purine-nucleoside phosphorylase: deoD (I4484_00995); purine-nucleoside/S-methyl-5'-thioadenosine phosphorylase / adenosine deaminase: pgeF.
6) Hypoxanthine => Xanthine. Hypoxanthine + NAD+ + H2O <=> Xanthine + NADH + H+ (R01768, EC 1.17.1.4). Catalysed by xanthine dehydrogenase small subunit: xdhA (I4484_10145); xanthine dehydrogenase large subunit: xdhB (I4484_10140).
7) Xanthine => Urate. Xanthine + NAD+ + H2O <=> Urate + NADH + H+ (R02103, EC 1.17.1.4). Catalysed by xanthine dehydrogenase small subunit: xdhA; xanthine dehydrogenase large subunit: xdhB.

[Guanine ribonucleotide biosynthesis, IMP => GDP,GTP (module M00050, complete in this genome)]
1) IMP => Xanthosine 5'-phosphate. IMP + NAD+ + H2O <=> Xanthosine 5'-phosphate + NADH + H+ (R01130, EC 1.1.1.205). Catalysed by IMP dehydrogenase: guaB (I4484_03175).
2) Xanthosine 5'-phosphate => GMP. ATP + Xanthosine 5'-phosphate + Ammonia <=> AMP + Diphosphate + GMP (R01230, EC 6.3.5.2). Catalysed by GMP synthase (glutamine-hydrolysing): I4484_08650, guaA (I4484_03180). Alternatively: ATP + Xanthosine 5'-phosphate + L-Glutamine + H2O <=> AMP + Diphosphate + GMP + L-Glutamate (R01231, EC 6.3.5.2). Catalysed by GMP synthase (glutamine-hydrolysing): I4484_08650, guaA.
3) GMP <=> GDP. ATP + GMP <=> ADP + GDP (R00332, EC 2.7.4.8). Catalysed by guanylate kinase: gmk (I4484_20415).
4) GDP <=> GTP. ATP + GDP <=> ADP + GTP (R00330, EC 2.7.4.6). Catalysed by nucleoside-diphosphate kinase: ndk (I4484_17680).

[Adenine ribonucleotide biosynthesis, IMP => ADP,ATP (module M00049, complete in this genome)]
1) IMP => N6-(1,2-Dicarboxyethyl)-AMP. GTP + IMP + L-Aspartate <=> GDP + Orthophosphate + N6-(1,2-Dicarboxyethyl)-AMP (R01135, EC 6.3.4.4). Catalysed by adenylosuccinate synthase: I4484_14825.
2) N6-(1,2-Dicarboxyethyl)-AMP => AMP. N6-(1,2-Dicarboxyethyl)-AMP <=> Fumarate + AMP (R01083, EC 4.3.2.2). Catalysed by adenylosuccinate lyase: purB.
3) AMP <=> ADP. ATP + AMP <=> 2 ADP (R00127, EC 2.7.4.3). Catalysed by adenylate kinase: adk (I4484_04315).
4) ADP <=> ATP. ATP + NDP <=> ADP + Nucleoside triphosphate (R00331, EC 2.7.4.6). Catalysed by nucleoside-diphosphate kinase: ndk.

[Deoxyribonucleotide biosynthesis, ADP/GDP/CDP/UDP => dATP/dGTP/dCTP/dUTP (module M00053, complete in this genome)]
1) ADP => dADP. dADP + Thioredoxin disulfide + H2O <=> Thioredoxin + ADP (R02017, EC 1.17.4.1). Catalysed by ribonucleoside-diphosphate reductase alpha chain: I4484_18015, I4484_00870; ribonucleoside-diphosphate reductase beta chain: I4484_18020.
2) dADP <=> dATP. ATP + dADP <=> ADP + dATP (R01137, EC 2.7.4.6). Catalysed by nucleoside-diphosphate kinase: ndk.
3) New starting compound: GDP => dGDP. dGDP + Thioredoxin disulfide + H2O <=> GDP + Thioredoxin (R02019, EC 1.17.4.1). Catalysed by ribonucleoside-diphosphate reductase alpha chain: I4484_18015, I4484_00870; ribonucleoside-diphosphate reductase beta chain: I4484_18020.
4) dGDP <=> dGTP. ATP + dGDP <=> ADP + dGTP (R01857, EC 2.7.4.6). Catalysed by nucleoside-diphosphate kinase: ndk.
5) New starting compound: CDP => dCDP. dCDP + Thioredoxin disulfide + H2O <=> Thioredoxin + CDP (R02024, EC 1.17.4.1). Catalysed by ribonucleoside-diphosphate reductase alpha chain: I4484_18015, I4484_00870; ribonucleoside-diphosphate reductase beta chain: I4484_18020.
6) dCDP => dCTP. ATP + dCDP <=> ADP + dCTP (R02326, EC 2.7.4.6). Catalysed by nucleoside-diphosphate kinase: ndk.
7) New starting compound: UDP => dUDP. dUDP + Thioredoxin disulfide + H2O <=> Thioredoxin + UDP (R02018, EC 1.17.4.1). Catalysed by ribonucleoside-diphosphate reductase alpha chain: I4484_18015, I4484_00870; ribonucleoside-diphosphate reductase beta chain: I4484_18020.
8) dUDP => dUTP. ATP + dUDP <=> ADP + dUTP (R02331, EC 2.7.4.6). Catalysed by nucleoside-diphosphate kinase: ndk.

[Guanine ribonucleotide degradation, GMP => Urate (module M00959, complete in this genome)]
1) GMP => Guanosine. GMP + H2O <=> Guanosine + Orthophosphate (R01227, EC 3.1.3.5, 3.1.3.-). Catalysed by 5'/3'-nucleotidase: surE; GMP/IMP 5'-nucleotidase: yrfG.
2) Guanosine <=> Guanine. Guanosine + Orthophosphate <=> Guanine + alpha-D-Ribose 1-phosphate (R02147, EC 2.4.2.1). Catalysed by purine-nucleoside phosphorylase: deoD; purine-nucleoside/S-methyl-5'-thioadenosine phosphorylase / adenosine deaminase: pgeF.
3) Guanine => Xanthine. Guanine + H2O <=> Xanthine + Ammonia (R01676, EC 3.5.4.3). Catalysed by guanine deaminase: guaD (I4484_10130).
4) Xanthine => Urate. Reaction R02103 (xdhA, xdhB), as in step 7 of module M00958.

[Purine degradation, xanthine => urea (module M00546, partly present)]
1) Xanthine => Urate. Reaction R02103 (xdhA, xdhB), as in step 7 of module M00958.
2) Urate => 5-Hydroxyisourate. Reaction R02106 or R09514. No gene is listed for this step.
3) 5-Hydroxyisourate => 5-Hydroxy-2-oxo-4-ureido-2,5-dihydro-1H-imidazole-5-carboxylate. 5-Hydroxyisourate + H2O <=> 5-Hydroxy-2-oxo-4-ureido-2,5-dihydro-1H-imidazole-5-carboxylate (R06601, EC 3.5.2.17). Catalysed by 5-hydroxyisourate hydrolase: uraH (I4484_16360).
4) 5-Hydroxy-2-oxo-4-ureido-2,5-dihydro-1H-imidazole-5-carboxylate => (S)-Allantoin. 5-Hydroxy-2-oxo-4-ureido-2,5-dihydro-1H-imidazole-5-carboxylate <=> (S)-Allantoin + CO2 (R06604, EC 4.1.1.97). Catalysed by 2-oxo-4-hydroxy-4-carboxy-5-ureidoimidazoline decarboxylase: uraD (I4484_16365).
5) (S)-Allantoin <=> Allantoate. (S)-Allantoin + H2O <=> Allantoate (R02425, EC 3.5.2.5). Catalysed by allantoinase: puuE (I4484_16310).
6) Allantoate <=> Urea. Reaction R02422. No gene is listed for this step.

[Further reactions]
D-Ribose 5-phosphate => 5-Phospho-alpha-D-ribose 1-diphosphate. ATP + D-Ribose 5-phosphate <=> AMP + 5-Phospho-alpha-D-ribose 1-diphosphate (R01049, EC 2.7.6.1). Catalysed by ribose-phosphate pyrophosphokinase: I4484_13815, I4484_14245.
1-(5'-Phosphoribosyl)-5-amino-4-imidazolecarboxamide <=> 5-Amino-4-imidazolecarboxyamide. 1-(5'-Phosphoribosyl)-5-amino-4-imidazolecarboxamide + Diphosphate <=> 5-Amino-4-imidazolecarboxyamide + 5-Phospho-alpha-D-ribose 1-diphosphate (R04378, EC 2.4.2.7). Catalysed by adenine phosphoribosyltransferase: I4484_09755.
AMP => Adenine. AMP + H2O <=> Adenine + D-Ribose 5-phosphate (R00182, EC 3.2.2.4). Catalysed by pyrimidine/purine-5'-nucleotide nucleosidase: I4484_11405.
Adenine => Hypoxanthine. Adenine + H2O <=> Hypoxanthine + Ammonia (R01244, EC 3.5.4.2). Catalysed by adenine deaminase: I4484_10110.
Hypoxanthine => IMP. IMP + Diphosphate <=> Hypoxanthine + 5-Phospho-alpha-D-ribose 1-diphosphate (R01132, EC 2.4.2.8). Catalysed by hypoxanthine phosphoribosyltransferase: I4484_09855.
Adenine <=> Deoxyadenosine. Deoxyadenosine + Orthophosphate <=> Adenine + 2-Deoxy-D-ribose 1-phosphate (R02557, EC 2.4.2.1). Catalysed by purine-nucleoside phosphorylase: deoD.
dAMP <=> dADP. ATP + dAMP <=> ADP + dADP (R01547, EC 2.7.4.3). Catalysed by adenylate kinase: adk.
dAMP <=> Deoxyadenosine. dAMP + H2O <=> Deoxyadenosine + Orthophosphate (R02088, EC 3.1.3.5). Catalysed by 5'/3'-nucleotidase: surE.
Deoxyinosine <=> Hypoxanthine. Deoxyinosine + Orthophosphate <=> Hypoxanthine + 2-Deoxy-D-ribose 1-phosphate (R02748, EC 2.4.2.1). Catalysed by purine-nucleoside phosphorylase: deoD.
AMP <=> Adenine. AMP + Diphosphate <=> Adenine + 5-Phospho-alpha-D-ribose 1-diphosphate (R00190, EC 2.4.2.7). Catalysed by adenine phosphoribosyltransferase: I4484_09755.
Adenosine <=> Adenine. Adenosine + Orthophosphate <=> Adenine + alpha-D-Ribose 1-phosphate (R01561, EC 2.4.2.1). Catalysed by purine-nucleoside phosphorylase: deoD; purine-nucleoside/S-methyl-5'-thioadenosine phosphorylase / adenosine deaminase: pgeF.
Xanthine => Xanthosine 5'-phosphate. Xanthosine 5'-phosphate + Diphosphate <=> Xanthine + 5-Phospho-alpha-D-ribose 1-diphosphate (R02142, EC 2.4.2.22, 2.4.2.8). Catalysed by hypoxanthine phosphoribosyltransferase: I4484_09855; xanthine phosphoribosyltransferase: gpt (I4484_09760).
Xanthosine 5'-phosphate => Xanthosine. Xanthosine 5'-phosphate + H2O <=> Xanthosine + Orthophosphate (R02719, EC 3.1.3.5). Catalysed by 5'/3'-nucleotidase: surE.
Xanthosine <=> Xanthine. Xanthosine + Orthophosphate <=> Xanthine + alpha-D-Ribose 1-phosphate (R02297, EC 2.4.2.1). Catalysed by purine-nucleoside phosphorylase: deoD.
(S)-Allantoin <=> (R)(-)-Allantoin (R03925, EC 5.1.99.3). Catalysed by allantoin racemase: I4484_16290, I4484_16315.
Allantoate => (S)-Ureidoglycine. Allantoate + H2O <=> (S)-Ureidoglycine + Ammonia + CO2 (R02423, EC 3.5.3.9). Catalysed by allantoate deiminase: I4484_17285.
(S)-Ureidoglycine => (S)-Ureidoglycolate. (S)-Ureidoglycine + H2O <=> (S)-Ureidoglycolate + Ammonia (R05554, EC 3.5.3.26). Catalysed by (S)-ureidoglycine aminohydrolase: I4484_16305.
(S)-Ureidoglycolate <=> Urea + Glyoxylate. (S)-Ureidoglycolate <=> Glyoxylate + Urea (R00776, EC 4.3.2.3). Catalysed by ureidoglycolate lyase: I4484_16300.
Urea => HCO3- + Ammonia. Urea + 2 H2O <=> HCO3- + 2 Ammonia (R13420, EC 3.5.1.5). Catalysed by urease subunit alpha: ureC (I4484_09585); urease subunit beta: I4484_09580; urease subunit gamma: ureA (I4484_09575).
Carbamoyl phosphate => HCO3- + Ammonia. ATP + Ammonia + HCO3- <=> ADP + Carbamoyl phosphate + H2O (R00150, EC 2.7.2.2). Catalysed by carbamate kinase: arcC (I4484_06345).
P1,P4-Bis(5'-adenosyl)tetraphosphate => ADP. P1,P4-Bis(5'-adenosyl)tetraphosphate + H2O <=> 2 ADP (R00125, EC 3.6.1.41). Catalysed by bis(5'-nucleosyl)-tetraphosphatase (symmetrical): I4484_04895.
ATP => AMP. ATP + H2O <=> AMP + Diphosphate (R00087, EC 3.6.1.9). Catalysed by nucleoside triphosphate diphosphatase: mazG (I4484_08485).
3',5'-Cyclic AMP => AMP. 3',5'-Cyclic AMP + H2O <=> AMP (R00191, EC 3.1.4.53). Catalysed by 3',5'-cyclic-AMP phosphodiesterase: I4484_15035.
ATP => dATP. ATP + Formate <=> dATP + CO2 + H2O (R11634, EC 1.1.98.6). Catalysed by ribonucleoside-triphosphate reductase (formate): I4484_01015.
Guanine => GMP. GMP + Diphosphate <=> Guanine + 5-Phospho-alpha-D-ribose 1-diphosphate (R01229, EC 2.4.2.22, 2.4.2.8). Catalysed by hypoxanthine phosphoribosyltransferase: I4484_09855; xanthine phosphoribosyltransferase: gpt.
dGTP => dGMP. dGTP + H2O <=> dGMP + Diphosphate (R01855, EC 3.6.1.-). Catalysed by XTP/dITP diphosphohydrolase: rdgB (I4484_20755).
dGMP <=> Deoxyguanosine. dGMP + H2O <=> Deoxyguanosine + Orthophosphate (R01968, EC 3.1.3.5). Catalysed by 5'/3'-nucleotidase: surE.
dGMP <=> dGDP. ATP + dGMP <=> ADP + dGDP (R02090, EC 2.7.4.8). Catalysed by guanylate kinase: gmk.
N6-Succino-2-amino-2'-deoxyadenylate => dZMP. N6-Succino-2-amino-2'-deoxyadenylate <=> dZMP + Fumarate (R12851, EC 4.3.2.2). Catalysed by adenylosuccinate lyase: purB.
dZMP => dZDP. dZMP + ATP <=> dZDP + ADP (R12852, EC 2.7.4.8). Catalysed by guanylate kinase: gmk.
dZDP => dZTP. dZDP + ATP <=> dZTP + ADP (R12853, EC 2.7.4.6). Catalysed by nucleoside-diphosphate kinase: ndk.
Deoxyguanosine <=> Guanine. Deoxyguanosine + Orthophosphate <=> Guanine + 2-Deoxy-D-ribose 1-phosphate (R01969, EC 2.4.2.1). Catalysed by purine-nucleoside phosphorylase: deoD.
dGTP => Deoxyguanosine. dGTP + H2O <=> Deoxyguanosine + Triphosphate (R01856, EC 3.1.5.1). Catalysed by dGTPase: I4484_01845.
GTP => GMP. GTP + H2O <=> GMP + Diphosphate (R00426, EC 3.6.1.9). Catalysed by nucleoside triphosphate diphosphatase: mazG.
GTP => Guanosine 3'-diphosphate 5'-triphosphate. ATP + GTP <=> AMP + Guanosine 3'-diphosphate 5'-triphosphate (R00429, EC 2.7.6.5). Catalysed by GTP pyrophosphokinase: relA (I4484_08480); GTP diphosphokinase / guanosine-3',5'-bis(diphosphate) 3'-diphosphatase: I4484_20425.
Guanosine 3'-diphosphate 5'-triphosphate <=> Guanosine 3',5'-bis(diphosphate). Guanosine 3'-diphosphate 5'-triphosphate + H2O <=> Guanosine 3',5'-bis(diphosphate) + Orthophosphate (R03409, EC 3.6.1.11, 3.6.1.40). Catalysed by exopolyphosphatase / guanosine-5'-triphosphate,3'-diphosphate pyrophosphatase: I4484_02675.
Guanosine 3',5'-bis(diphosphate) <=> GDP. Guanosine 3',5'-bis(diphosphate) + H2O <=> GDP + Diphosphate (R00336, EC 3.1.7.2). Catalysed by GTP diphosphokinase / guanosine-3',5'-bis(diphosphate) 3'-diphosphatase: I4484_20425.
GTP => dGTP. GTP + Formate <=> dGTP + CO2 + H2O (R11633, EC 1.1.98.6). Catalysed by ribonucleoside-triphosphate reductase (formate): I4484_01015.
IDP <=> ITP. ATP + IDP <=> ADP + ITP (R00722, EC 2.7.4.6). Catalysed by nucleoside-diphosphate kinase: ndk.
ITP => IMP. ITP + H2O <=> IMP + Diphosphate (R00720, EC 3.6.1.66). Catalysed by XTP/dITP diphosphohydrolase: rdgB; nucleoside triphosphate diphosphatase: mazG.
ADP-ribose => D-Ribose 5-phosphate. ADP-ribose + H2O <=> AMP + D-Ribose 5-phosphate (R01054, EC 3.6.1.13, 3.6.1.-). Catalysed by ADP-ribose diphosphatase: I4484_15045; ADP compounds hydrolase: nudE (I4484_15300).
alpha-D-Ribose 1-phosphate <=> D-Ribose 5-phosphate (R01057, EC 5.4.2.2, 5.4.2.7). Catalysed by phosphopentomutase: I4484_00990; phosphomannomutase / phosphoglucomutase: I4484_02455.
XTP => Xanthosine 5'-phosphate. XTP + H2O <=> Xanthosine 5'-phosphate + Diphosphate (R02720, EC 3.6.1.66). Catalysed by XTP/dITP diphosphohydrolase: rdgB.
dIDP <=> dITP. ATP + dIDP <=> ADP + dITP (R03530, EC 2.7.4.6). Catalysed by nucleoside-diphosphate kinase: ndk.
dITP => 2'-Deoxyinosine 5'-phosphate. dITP + H2O <=> 2'-Deoxyinosine 5'-phosphate + Diphosphate (R03531, EC 3.6.1.66). Catalysed by XTP/dITP diphosphohydrolase: rdgB.
3'-AMP => Adenosine. 3'-AMP + H2O <=> Adenosine + Orthophosphate (R01562, EC 3.1.3.6). Catalysed by 5'/3'-nucleotidase: surE.
Guanosine 3'-phosphate => Guanosine. Guanosine 3'-phosphate + H2O <=> Guanosine + Orthophosphate (R02148, EC 3.1.3.6). Catalysed by 5'/3'-nucleotidase: surE.
Sulfate => Adenylyl sulfate. ATP + Sulfate <=> Diphosphate + Adenylyl sulfate (R00529, EC 2.7.7.4). Catalysed by bifunctional enzyme CysN/CysC: cysN (I4484_11800); sulfate adenylyltransferase subunit 1: cysN (I4484_15025); sulfate adenylyltransferase subunit 2: cysD (I4484_11805), cysD (I4484_15030).
Adenylyl sulfate => 3'-Phosphoadenylyl sulfate. ATP + Adenylyl sulfate <=> ADP + 3'-Phosphoadenylyl sulfate (R00509, EC 2.7.1.25). Catalysed by bifunctional enzyme CysN/CysC: cysN.

[Modules complete in this genome]
De novo purine biosynthesis, PRPP + glutamine => IMP (M00048)
Adenine ribonucleotide biosynthesis, IMP => ADP,ATP (M00049)
Guanine ribonucleotide biosynthesis, IMP => GDP,GTP (M00050)
Deoxyribonucleotide biosynthesis, ADP/GDP/CDP/UDP => dATP/dGTP/dCTP/dUTP (M00053)
PRPP biosynthesis, ribose-5P => PRPP (M00005)
Guanine ribonucleotide degradation, GMP => Urate (M00959)
Adenine ribonucleotide degradation, AMP => Urate (M00958)
